matlab (SysBioChalmers/nomenclature-toolbox): Exchange and demand reactions
Organism: an organism or community that the file does not name
91 reactions.

Boundary reactions, extracellular space, both ways: met-L-ala-L; L-Valine; Ala-Leu; Mg; Gly-Cys; L-methionine R-oxide; H+; K+; Zn2+; Phosphate; Gly-Tyr; Spermidine; Dulcose; Cys-Gly; ala-L-glu-L; L-Methionine; XAN; D-Glucose; gly-asp-L; D-Fructose; Salicin; Ala-His; L-Cysteine; Gly-Leu; ala-L-asp-L; Maltohexaose; L-Proline; D-Mannitol; Ornithine; Sorbitol; Ala-Gln; L-Isoleucine; L-Lysine; BET; L-Leucine; Fe2+; Cl-; BIOT; gly-glu-L; Mn2+; GLUM; Gly-Gln; gly-asn-L; Cd2+; Amylotriose; fe3; L-Methionine S-oxide; Hg2+; Ferrichrome; Sulfate; L-alanylglycine; N-Acetyl-D-glucosamine; Na+; Gly-Met; Uracil; Cu2+; Pb; Co2+; TRHL; D-Mannose; Sucrose; Maltose; Gly-Phe; Urea; Putrescine; ala-L-Thr-L; GABA; L-Glutamate; D-Methionine; gly-pro-L; Ursin; Riboflavin; H2O; CO2; O2; Menaquinone 7; Thiamin; ocdca; Lanosterol; Deoxyguanosine; CoA; Nicotinamide ribonucleotide; NADP; Heme; Folate; Ca2+; L-Arginine; Pyridoxal.
Boundary reactions, cytosol, both ways: 4-5-dihydroxy-2-3-pentanedione; glycogen(n-1); Biomass.